Starch and sucrose metabolism in Escherichia coli (strain SMS-3-5 / SECEC)
Subsystem of Path2Models BMID000000140355, a genome-scale metabolic model of Escherichia coli (strain SMS-3-5 / SECEC). It holds 36 reactions and 54 genes.
The model assigns no subsystems; reactions are grouped by the KEGG pathway of their KEGG reaction, so a group may be only a fragment of its pathway. Arrows are two-way because the pipeline did not curate directions.

reaction | equation | compartment | EC | gene rule | PMID
MNXR35757_i: alpha-D-Glucose 6-phosphate ketol-isomerase | beta-D-fructofuranose 6-phosphate(2-) <=> alpha-D-glucose 6-phosphate(2-) | intracellular | 5.3.1.9 | EcSMS35_4486 or MetaCyc_GHHB_4477_MONOMER | -
MNXR34277_i: alpha-D-Glucose 1-phosphate 1,6-phosphomutase | alpha-D-glucose 6-phosphate(2-) <=> alpha-D-glucose 1-phosphate(2-) | intracellular | 5.4.2.10, 5.4.2.2, 5.4.2.5, 5.4.2.6, 5.4.2.8 | EcSMS35_0710 or MetaCyc_GHHB_708_MONOMER | -
MNXR37123_i: UTP:alpha-D-glucose-1-phosphate uridylyltransferase | H(+) + diphosphate(3-) + UDP-D-glucose(2-) <=> H(+) + UTP (3-) + alpha-D-glucose 1-phosphate(2-) | intracellular | 2.7.7.9 | EcSMS35_1021 or EcSMS35_1905 or MetaCyc_GHHB_1019_MONOMER or MetaCyc_GHHB_1903_MONOMER | -
MNXR39729_i: UDP-glucose glucophosphohydrolase | H2O + UDP-D-glucose(2-) <=> 2 H(+) + UMP(2-) + alpha-D-glucose 1-phosphate(2-) | intracellular | 3.6.1.45, 3.6.1.8, 3.6.1.9 | EcSMS35_2919 | -
MNXR33815_i: ATP:alpha-D-glucose-1-phosphate adenylyltransferase | H(+) + ATP + alpha-D-glucose 1-phosphate(2-) <=> diphosphate(3-) + ADP-D-glucose | intracellular | 2.7.7.27 | EcSMS35_3712 or MetaCyc_GHHB_3708_MONOMER | -
MNXR59368_i: ADP-glucose:1,4-alpha-D-glucan 4-alpha-D-glucosyltransferase | linear maltodextrin + ADP <=> ADP-D-glucose + linear maltodextrin | intracellular | 2.4.1.21 | EcSMS35_3711 | -
MNXR59322_i: 1,4-alpha-D-Glucan:1,4-alpha-D-glucan 6-alpha-D-(1,4-alpha-D-glucano)-transferase | linear maltodextrin <=> starch | intracellular | 2.4.1.18 | EcSMS35_3714 | -
MNXR14946_i: 1,4-alpha-D-Glucan glucanohydrolase | starch <=> starch + H2O | intracellular | 3.2.1.1 | EcSMS35_1254 or EcSMS35_3894 | -
MNXR59323_i: 1,4-alpha-D-Glucan:orthophosphate alpha-D-glucosyltransferase | linear maltodextrin + alpha-D-glucose 1-phosphate(2-) <=> starch + phosphate | intracellular | 2.4.1.1 | EcSMS35_3698 or EcSMS35_3710 | -
MNXR61295_i: R09995 | alpha,alpha-trehalose <=> starch | intracellular | - | EcSMS35_3713 | -
MNXR59801_i: 1,4-alpha-D-Glucan:1,4-alpha-D-glucan 4-alpha-D-glycosyltransferase | maltose <=> D-glucopyranose + linear maltodextrin | intracellular | 2.4.1.25 | EcSMS35_3697 or EcSMS35_0434 or EcSMS35_4263 | -
MNXR55962_i: alpha,alpha-Trehalose-6-phosphate phosphoglucohydrolase | H2O + alpha,alpha-trehalose 6-phosphate(2-) <=> D-glucopyranose + beta-D-glucose 6-phosphate(2-) | intracellular | 3.2.1.122, 3.2.1.93 | EcSMS35_4045 or EcSMS35_4720 | -
MNXR6562_i: beta-D-Glucose 1-phosphate 1,6-phosphomutase | beta-D-glucose 1-phosphate(2-) <=> beta-D-glucose 6-phosphate(2-) | intracellular | 5.4.2.6 | EcSMS35_1805 or MetaCyc_GHHB_1803_MONOMER | -
MNXR59191_i: Maltose-6'-phosphate 6-phosphoglucohydrolase | H2O + maltose 6'-phosphate(2-) <=> D-glucopyranose + beta-D-glucose 6-phosphate(2-) | intracellular | 3.2.1.122 | EcSMS35_4045 | -
MNXR5123_i: alpha,alpha-trehalose glucohydrolase | alpha,alpha-trehalose + H2O <=> 2 D-glucopyranose | intracellular | 3.2.1.28 | EcSMS35_1946 or EcSMS35_3823 | -
MNXR34806_i: sucrose:phosphate alpha-D-glucosyltransferase | sucrose + phosphate <=> beta-D-fructofuranose + alpha-D-glucose 1-phosphate(2-) | intracellular | 2.4.1.7 | EcSMS35_1813 | -
MNXR35952_i: ATP:D-fructose 6-phosphotransferase | H(+) + ADP + beta-D-fructofuranose 6-phosphate(2-) <=> beta-D-fructofuranose + ATP | intracellular | 2.7.1.1, 2.7.1.4 | EcSMS35_0424 or EcSMS35_2905 or EcSMS35_3992 or MetaCyc_GHHB_2901_MONOMER | -
MNXR57585_i: Sucrose 6-phosphate fructohydrolase | H2O + Sucrose 6-phosphate <=> beta-D-fructofuranose + alpha-D-glucose 6-phosphate(2-) | intracellular | 3.2.1.26, 3.2.1.- | EcSMS35_2908 or EcSMS35_3116 | -
MNXR14890_i: ATP:alpha-D-glucose 6-phosphotransferase | H(+) + alpha-D-glucose 6-phosphate(2-) + ADP <=> ATP + alpha-D-glucose | intracellular | 2.7.1.1, 2.7.1.2 | EcSMS35_2540 | -
MNXR11052_i: sucrose alpha-glucohydrolase | sucrose + H2O <=> beta-D-fructofuranose + alpha-D-glucose | intracellular | 3.2.1.20, 3.2.1.21, 3.2.1.22, 3.2.1.26, 3.2.1.48 | EcSMS35_0434 or EcSMS35_4263 or EcSMS35_2908 or EcSMS35_3116 or MetaCyc_GHHB_2904_MONOMER or MetaCyc_GHHB_3113_MONOMER | -
MNXR59493_i: D-Glucoside glucohydrolase | H2O + D-glucoside <=> a primary alcohol + alpha-D-glucose | intracellular | 3.2.1.21 | EcSMS35_0912 | -
MNXR59258_i: beta-D-glucuronoside glucuronosohydrolase | acceptor beta-D-glucuronoside + H2O <=> D-glucopyranuronate + a primary alcohol | intracellular | 3.2.1.31 | EcSMS35_1582 | -
MNXR14508_i: maltose glucohydrolase | maltose + H2O <=> 2 alpha-D-glucose | intracellular | 3.2.1.20 | EcSMS35_0434 or EcSMS35_4263 or EcSMS35_3697 | -
MNXR14892_i: alpha-D-Glucose 6-phosphate phosphohydrolase | H2O + alpha-D-glucose 6-phosphate(2-) <=> phosphate + alpha-D-glucose | intracellular | 3.1.3.9 | EcSMS35_2540 | -
MNXR35545_i: D-Glucose-1-phosphate:D-glucose-1-phosphate 6-phosphotransferase | alpha-D-glucose 1,6-bisphosphate(4-) + alpha-D-glucose <=> 2 alpha-D-glucose 1-phosphate(2-) | intracellular | 2.7.1.41 | EcSMS35_2122 | -
MNXR59394_i: UDPglucose:D-glucose-6-phosphate 1-alpha-D-glucosyltransferase | H(+) + UDP + alpha,alpha-trehalose 6-phosphate(2-) <=> alpha-D-glucose 6-phosphate(2-) + UDP-D-glucose(2-) | intracellular | 2.4.1.15 | EcSMS35_1289 or MetaCyc_GHHB_1287_MONOMER | -
MNXR24865_i: UDP-glucose:NAD+ 6-oxidoreductase | H2O + UDP-D-glucose(2-) + 2 NAD(+) <=> 3 H(+) + 2 NADH(2-) + UDP-alpha-D-glucuronate(3-) | intracellular | 1.1.1.22 | EcSMS35_1032 or MetaCyc_GHHB_1030_MONOMER | -
MNXR59419_i: UDP-glucose:glycogen 4-alpha-D-glucosyltransferase | UDP + Cellulose <=> UDP-D-glucose(2-) + Cellulose | intracellular | 2.4.1.12 | EcSMS35_3842 | -
MNXR35780_i: 1,4-beta-D-Glucan glucohydrolase | H2O + Cellulose <=> beta-D-glucose + Cellulose | intracellular | 3.2.1.21 | EcSMS35_0912 | -
MNXR14507_i: cellobiose glucohydrolase | H2O + cellobiose <=> 2 beta-D-glucose | intracellular | 3.2.1.21 | EcSMS35_0912 | -
MNXR35779_i: 1,4-(1,3;1,4)-beta-D-Glucan 4-glucanohydrolase | H2O + Cellulose <=> cellobiose + Cellulose | intracellular | 3.2.1.4, 3.2.1.91 | EcSMS35_3840 | -
MNXR35715_i: Pectin pectylhydrolase | H2O + a pectin <=> methanol + Pectate | intracellular | 3.1.1.11 | EcSMS35_0795 | -
MNXR59190_i: protein-Npi-phospho-L-histidine:sugar phosphotransferase | 2 H(+) + Sucrose 6-phosphate + Protein histidine <=> sucrose + Protein N(pi)-phospho-L-histidine | intracellular | 2.7.1.69 | EcSMS35_2907 | -
MNXR15148_i: R02780 | 2 H(+) + alpha,alpha-trehalose 6-phosphate(2-) + Protein histidine <=> alpha,alpha-trehalose + Protein N(pi)-phospho-L-histidine | intracellular | 2.7.1.69 | EcSMS35_2572 or EcSMS35_4721 | -
MNXR15560_i: Protein-N(pai)-phosphohistidine:sugar N(pai)-phosphotransferase | 2 H(+) + maltose 6'-phosphate(2-) + Protein histidine <=> maltose + Protein N(pi)-phospho-L-histidine | intracellular | 2.7.1.69 | EcSMS35_1578 or EcSMS35_2572 or EcSMS35_2961 | -
MNXR5121_i: Trehalose-6-phosphate phosphohydrolase | H2O + alpha,alpha-trehalose 6-phosphate(2-) <=> alpha,alpha-trehalose + phosphate | intracellular | 3.1.3.12 | EcSMS35_1288 or MetaCyc_GHHB_1286_MONOMER | -